One subsystem of Pseudomonas_aeruginosa_W36662_SEED_model (liaochen1988/Source_code_for_Pseudomonas_Metabolomics_Paper), a genome-scale metabolic model of Pseudomonas aeruginosa: 3 reactions and 6 genes.
The model file names no subsystems; reactions are grouped by the subsystem or pathway that their identifiers have in BiGG, VMH, KEGG or MetaCyc, so a group may be only a fragment of its pathway.

1. 4-hydroxy-5-phenyltetrahydro-1,3-oxazin-2-one:NAD+ oxidoreductase, EC 1.1.1.1
   NAD + 4-Hydroxy-5-phenyltetrahydro-1,3-oxazin-2-one <-> NADH + H+ + 5-Phenyl-1,3-oxazinane-2,4-dione  (cytosol_0)
   Genes: fig|287.6637.peg.2882 or fig|287.6637.peg.2557 or fig|287.6637.peg.4404 or fig|287.6637.peg.6026 or fig|287.6637.peg.2689 or fig|287.6637.peg.6274

2. alcophosphamide:NAD+ oxidoreductase, EC 1.1.1.1
   NADH + H+ + Aldophosphamide <-> NAD + Alcophosphamide  (cytosol_0)
   Genes: fig|287.6637.peg.2882 or fig|287.6637.peg.2557 or fig|287.6637.peg.4404 or fig|287.6637.peg.6026 or fig|287.6637.peg.6274 or fig|287.6637.peg.2689

3. 2-phenyl-1,3-propanediol monocarbamate:NAD+ oxidoreductase, EC 1.1.1.1
   NAD + 2-Phenyl-1,3-propanediol monocarbamate <-> NADH + H+ + 3-Carbamoyl-2-phenylpropionaldehyde  (cytosol_0)
   Genes: fig|287.6637.peg.2689 or fig|287.6637.peg.6274 or fig|287.6637.peg.4404 or fig|287.6637.peg.6026 or fig|287.6637.peg.2882 or fig|287.6637.peg.2557

Subsystem: Drug metabolism - cytochrome P450